The Consensus Genome-Scale Metabolic Model of Yeast (cltorrealba/DC_dFBA_Zenteno): genome-scale metabolic model of Saccharomyces cerevisiae S288C
File model_ready.xml in the GitHub repository cltorrealba/DC_dFBA_Zenteno.

The model has 4131 reactions, 2806 metabolites and 1161 genes. Metabolites by compartment: cytoplasm 880, mitochondrion 359, extracellular 281, endoplasmic reticulum membrane 240, lipid particle 145, mitochondrial membrane 145, peroxisome 137, endoplasmic reticulum 135, cell envelope 121, vacuolar membrane 86, nucleus 82, Golgi membrane 79, Golgi 61, vacuole 55.

Subsystems (reactions, genes):
- Glycerophospholipid metabolism: 472, 32
- Glycerolipid metabolism: 365, 30
- Exchange reaction: 274, 0
- Transport [c, e]: 268, 121
- Inositol phosphate metabolism: 213, 31
- SLIME reaction: 188, 0
- Sphingoglycolipid metabolism: 170, 6
- Transport [c, m]: 131, 37
- Purine metabolism: 98, 57
- Sphingolipid metabolism: 88, 21
- Fatty acid degradation: 82, 6
- Transport [erm, lp]: 78, 0
- Transport [c, erm]: 72, 3
- Pyrimidine metabolism: 66, 36
- Transport [ce, erm]: 60, 2
- Transport [c, v]: 57, 23
- Transport [c, n]: 49, 0
- Fatty acid biosynthesis: 46, 15
- Transport [c, p]: 45, 4
- Biosynthesis of unsaturated fatty acids: 44, 9
- Steroid biosynthesis: 43, 20
- Transport [er, g]: 41, 1
- Transport [erm, gm]: 41, 3
- tRNA metabolism: 40, 40
- Transport [erm, vm]: 40, 0
- Transport [c, ce]: 36, 11
- Glycolysis / gluconeogenesis: 35, 46
- Fatty acid ester pathway: 35, 26
- Terpenoid backbone biosynthesis: 34, 15
- Transport [c, lp]: 34, 0
- Glycine, serine and threonine metabolism: 33, 23
- Cysteine and methionine metabolism: 31, 32
- Arginine and proline metabolism: 31, 19
- Transport [c, er]: 30, 6
- Transport [erm, mm]: 30, 0
- Glutathione metabolism: 27, 35
- N-glycan biosynthesis: 25, 33
- Pyruvate metabolism: 24, 28
- Valine, leucine and isoleucine metabolism: 23, 12
- Nicotinate and nicotinamide metabolism: 22, 21
- Alanine, aspartate and glutamate metabolism: 21, 26
- Phenylalanine, tyrosine and tryptophan biosynthesis: 21, 14
- Tryptophan metabolism: 21, 16
- Complex alcohol metabolism: 21, 16
- Starch and sucrose metabolism: 20, 33
- Citrate cycle (TCA cycle): 20, 26
- Thiamine metabolism: 18, 11
- Porphyrin and chlorophyll metabolism: 17, 25
- Alternate carbon metabolism: 17, 12
- Transport [c, g]: 17, 5
- Riboflavin metabolism: 16, 15
- Sulfur metabolism: 16, 14
- Pentose phosphate pathway: 16, 21
- Folate biosynthesis: 15, 11
- Oxidative phosphorylation: 15, 73
- Transport [c, mm]: 15, 1
- Transport [c, vm]: 14, 1
- Histidine metabolism: 13, 10
- Fructose and mannose metabolism: 13, 14
- Ubiquinone and other terpenoid-quinone biosynthesis: 12, 12
- Vitamin b6 metabolism: 12, 9
- One carbon pool by folate: 12, 10
- Dipeptidases: 12, 3
- Pantothenate and coa biosynthesis: 11, 11
- Arginine biosynthesis: 11, 9
- Lysine metabolism: 10, 14
- Tyrosine metabolism: 10, 7
- Glyoxylate and dicarboxylate metabolism: 10, 6
- Amino sugar and nucleotide sugar metabolism: 10, 13
- Galactose metabolism: 10, 6
- Glycosylphosphatidylinositol (gpi)-anchor biosynthesis: 9, 16
- Phenylalanine metabolism: 9, 13
- Pentose and glucuronate interconversions: 9, 5
- Growth: 9, 0
- Transport [erm, n]: 8, 0
- Transport [vm, gm]: 8, 0
- Transport [vm, ce]: 8, 0
- Nitrogen metabolism: 7, 3
- Butanoate metabolism: 6, 5
- Arachidonic acid metabolism: 6, 1
- Transport [c, gm]: 6, 0
- Transport [m, mm]: 6, 3
- Methylglyoxal metabolism: 6, 6
- Lipoic acid metabolism: 6, 3
- Biotin metabolism: 5, 4
- C5-branched dibasic acid metabolism: 5, 4
- Transport [erm, er]: 5, 1
- Transport [p, m]: 5, 0
- Propanoate metabolism: 4, 3
- Phosphatidylinositol signaling system: 4, 1
- Beta-alanine metabolism: 4, 2
- Cyclic nucleotide metabolism: 3, 1
- Carnitine metabolism: 3, 3
- Cellular response to anaerobic conditions: 3, 2
- Transport[c, e]: 3, 1
- Ascospore biosynthesis: 2, 1
- Superoxide metabolism: 2, 2
- Other: 2, 2
- Ascorbate and aldarate metabolism: 2, 1
- Taurine and hypotaurine metabolism: 2, 0
- Transport [e, ce]: 1, 2
- Transport [m, v]: 1, 2
- Threonylcarbamoyladenosine metabolism: 1, 1
- Peptidyl-diphthamide biosynthetic process: 1, 1
- DNA repair: 1, 1
- Insect hormone biosynthesis: 1, 1
- Transport between c and e: 1, 0

Biomass reaction biomass pseudoreaction: 55.3 ATP + 55.3 H2O + lipid + protein + carbohydrate + RNA + DNA + cofactor + ion => 55.3 ADP + biomass + 55.3 H+ + 55.3 phosphate